Aspergillus_flavus_NRRL_21882_GCA_002443195.2-O--171.26115694713243 (zoey-rw/soil_microbe_GEMs): genome-scale metabolic model of Aspergillus flavus
File Aspergillus_flavus_NRRL_21882_GCA_002443195.2-O--171.26115694713243.sbml.sbml in the GitHub repository zoey-rw/soil_microbe_GEMs.
Metabolic model of Aspergillus_flavus_NRRL_21882_GCA_002443195.2-O. This model was reconstructed with CarveMe for Fungi.

The model has 1040 reactions, 945 metabolites and 243 genes. Metabolites by compartment: cytosol 400, extracellular 188, mitochondrion 187, peroxisome 119, endoplasmic reticulum 47, nucleus 4.
The model file names no subsystems; reactions are grouped by the subsystem or pathway that their identifiers have in BiGG, VMH, KEGG or MetaCyc, so a group may be only a fragment of its pathway.

Subsystems (reactions, genes):
- Reactions with no subsystem: 314, 105
- Transport: 291, 1
- Exchange and demand reactions: 190, 0
- Aminoacyl-tRNA biosynthesis: 19, 22
- Pyrimidine metabolism: 14, 7
- Glycine, serine and threonine metabolism: 13, 14
- Glycolysis / Gluconeogenesis: 12, 21
- Porphyrin and chlorophyll metabolism: 12, 13
- Glycerophospholipid metabolism: 10, 6
- Phenylalanine, tyrosine and tryptophan biosynthesis: 8, 6
- Purine metabolism: 8, 4
- Galactose metabolism: 8, 4
- Pyruvate metabolism: 7, 5
- One carbon pool by folate: 7, 5
- Fatty Acid Degradation: 6, 12
- Valine, leucine and isoleucine degradation: 6, 9
- Nitrogen metabolism: 6, 3
- Pentose and glucuronate interconversions: 5, 5
- Glyoxylate and dicarboxylate metabolism: 5, 3
- Pentose phosphate pathway: 5, 6
- Alanine, aspartate and glutamate metabolism: 5, 1
- Pantothenate and CoA biosynthesis: 5, 4
- Citrate cycle (TCA cycle): 4, 3
- Butanoate metabolism: 4, 1
- Fructose and mannose metabolism: 4, 4
- Propanoate metabolism: 4, 0
- Ubiquinone and other terpenoid-quinone biosynthesis: 4, 4
- Fatty acid biosynthesis: 4, 2
- Arginine and proline metabolism: 4, 2
- Phenylalanine metabolism: 3, 2
- Vitamin B6 metabolism: 3, 4
- Carbon fixation in photosynthetic organisms: 3, 4
- Nicotinate and nicotinamide metabolism: 3, 2
- Tryptophan metabolism: 3, 1
- Methane metabolism: 2, 1
- Retinol metabolism: 2, 0
- Cysteine and methionine metabolism: 2, 1
- beta-Alanine metabolism: 2, 2
- Thiamine metabolism: 2, 2
- Carotenoid biosynthesis: 2, 1
- Furfural degradation: 1, 0
- ethylene glycol biosynthesis (engineered): 1, 5
- mannitol degradation II: 1, 0
- L-leucine degradation III: 1, 0
- pyruvate fermentation to acetate and lactate I: 1, 1
- glycine betaine biosynthesis IV (from glycine): 1, 0
- guaiacol biosynthesis: 1, 3
- Steroid biosynthesis: 1, 1
- Amino sugar and nucleotide sugar metabolism: 1, 0
- gamma-glutamyl cycle: 1, 4
- Starch and sucrose metabolism: 1, 1
- N-Glycan biosynthesis: 1, 1
- ubiquinol-6 bypass biosynthesis (eukaryotic): 1, 0
- coenzyme M biosynthesis II: 1, 0
- ophiobolin F biosynthesis: 1, 0
- L-lysine degradation VI: 1, 0
- Lysine biosynthesis: 1, 2
- Tyrosine metabolism: 1, 0
- Biotin metabolism: 1, 1
- L-lysine degradation IX: 1, 0
- Glycerolipid metabolism: 1, 2
- Inositol phosphate metabolism: 1, 1
- Ether lipid metabolism: 1, 1
- Lysine degradation: 1, 0
- 2-oxobutanoate degradation II: 1, 0
- Glutathione metabolism: 1, 0
- (aminomethyl)phosphonate degradation: 1, 1
- Synthesis and degradation of ketone bodies: 1, 0
- Fatty acid elongation: 1, 4

Biomass reaction BIOMASS - artificial: 0.253 (1->3)-beta-D-glucan 1 g [cytosol] + 0.048 ash 1 g [cytosol] + 60 ATP(4-) [cytosol] + 0.01 chitin 1 g [cytosol] + 0.005 DNA 1 g [cytosol] + 0.1 glycogen 1 g [cytosol] + 60 water [cytosol] + 0.07 mannan 1 g [cytosol] + 0.04 phospholipid 1 g [cytosol] + 0.4 protein [cytosol] + 0.058 RNA 1 g [cytosol] + 0.001 sterol [endoplasmic reticulum] + 0.015 Trehalose 1 g [cytosol] + 0.0001 ferricytochrome c [cytosol] + 0.0001 ferrocytochrome c [cytosol] + 0.0001 retinoate [cytosol] + 0.0001 thiamine(+) triphosphate(4-) [cytosol] + 0.0001 riboflavin(1-) [cytosol] + 0.0001 biotinate [cytosol] + 0.0001 ubiquinone-6 [mitochondrion] + 0.0001 coenzyme A(4-) [cytosol] + 0.0001 (6S)-5,6,7,8-tetrahydrofolate [cytosol] => 60 ADP(3-) [cytosol] + biomass 1 gDCW [cytosol] + 60 H+ [cytosol] + 60 hydrogenphosphate [cytosol]